Purine metabolism in an organism or community that the file does not name
Subsystem of PR_BR_Cellulose (itsamit/BovineGut), a genome-scale metabolic model of an organism or community that the file does not name. It holds 94 reactions and 68 genes.
The model file names no subsystems; reactions are grouped by the subsystem or pathway that their identifiers have in BiGG, VMH, KEGG or MetaCyc, so a group may be only a fragment of its pathway.

reaction | equation | compartment | EC | gene rule | PMID
ATP phosphohydrolase (protein-secreting) | ATP + H2O → ADP + Phosphate + H+ | c0br | 3.6.1.15, 3.6.1.3, 3.6.1.5 | fig|6666666.1104739.peg.462 | -
ATP:AMP phosphotransferase | ATP + AMP + H+ ⇌ 2 ADP | c0br | 2.7.4.3 | fig|6666666.1104739.peg.930 | -
2 Deoxyguanosine 5 triphosphate oxydized thioredoxin 2 oxidoreductase | GTP + trdrd → dGTP + H2O + trdox | c0br | 1.17.4.2 | fig|6666666.1104739.peg.1235 | -
Adenosine ribohydrolase | Adenosine + H2O ⇌ D-Ribose + Adenine | c0br | 3.2.2.1, 3.2.2.7, 3.2.2.8 | fig|6666666.1104739.peg.650 or fig|6666666.1104739.peg.1461 | -
Xanthosine ribohydrolase | H2O + Xanthosine ⇌ XAN + D-Ribose | c0br | 3.2.2.1, 3.2.2.8 | fig|6666666.1104739.peg.650 or fig|6666666.1104739.peg.1461 | -
Inosine ribohydrolase | Inosine + H2O ⇌ D-Ribose + HYXN | c0br | 3.2.2.1, 3.2.2.2, 3.2.2.8 | fig|6666666.1104739.peg.650 or fig|6666666.1104739.peg.1461 | -
Guanosine ribohydrolase | H2O + Guanosine ⇌ D-Ribose + Guanine | c0br | 3.2.2.1, 3.2.2.8 | fig|6666666.1104739.peg.650 or fig|6666666.1104739.peg.1461 | -
GMP diphosphate 5 phospho alpha D ribosyltransferase | Guanine + PRPP → PPi + H+ + GMP | c0br | 2.4.2.22, 2.4.2.7, 2.4.2.8 | fig|6666666.1104739.peg.867 | -
ATP GMP phosphotransferase | ATP + H+ + GMP ⇌ ADP + GDP | c0br | 2.7.4.8 | fig|6666666.1104739.peg.797 or fig|6666666.1104739.peg.797 | -
Xanthosine-5'-phosphate:ammonia ligase (AMP-forming) | PPi + AMP + GMP + 3 H+ ⇌ ATP + XMP + NH3 | c0br | 6.3.4.1, 6.3.5.2 | unknown gene | -
IMP:NAD+ oxidoreductase | H2O + NAD + IMP ⇌ NADH + H+ + XMP | c0br | 1.1.1.205 | fig|6666666.1104739.peg.675 | -
Guanine aminohydrolase | H2O + H+ + Guanine → NH3 + XAN | c0br | 3.5.4.3 | fig|6666666.1104739.peg.1575 or fig|6666666.1104739.peg.1576 | -
XMP:pyrophosphate phosphoribosyltransferase | PRPP + XAN → XMP + PPi + H+ | c0br | 2.4.2.22, 2.4.2.8 | fig|6666666.1104739.peg.867 or fig|6666666.1104739.peg.162 | -
IMP diphosphate phospho D ribosyltransferase | PRPP + HYXN → IMP + PPi + H+ | c0br | 2.4.2.8 | fig|6666666.1104739.peg.867 | -
IMP:L-aspartate ligase (GDP-forming) | L-Aspartate + IMP → Phosphate + GDP + 2 H+ + Adenylosuccinate | c0br | 6.3.4.4 | fig|6666666.1104739.peg.1804 | -
N6 1 2 dicarboxyethylAMP AMP lyase fumarate forming | Adenylosuccinate ⇌ Fumarate + AMP | c0br | 4.3.2.2 | fig|6666666.1104739.peg.818 or fig|6666666.1104739.peg.818 | -
1 5 Phosphoribosyl 5 amino 4 N succinocarboxamide imidazole AMP lyase | SAICAR ⇌ H+ + Fumarate + AICAR | c0br | 4.3.2.2 | fig|6666666.1104739.peg.818 or fig|6666666.1104739.peg.818 | -
10 Formyltetrahydrofolate 5 phosphoribosyl 5 amino 4 imidazolecarboxamide formyltransferase | 10-Formyltetrahydrofolate + AICAR ⇌ Tetrahydrofolate + FAICAR | c0br | 2.1.2.3 | (fig|6666666.1104739.peg.292) and (fig|6666666.1104739.peg.292) | -
IMP 1,2-hydrolase (decyclizing) | H2O + IMP ⇌ FAICAR | c0br | 2.1.2.3, 3.5.4.10 | (fig|6666666.1104739.peg.292) and (fig|6666666.1104739.peg.292) | -
Inosine 5'-monophosphate phosphohydrolase | H2O + IMP ⇌ Phosphate + Inosine | c0br | 3.1.3.5, 3.1.3.99 | - | -
AMP diphosphate phospho D ribosyltransferase | PRPP + Adenine → PPi + AMP + H+ | c0br | 2.4.2.7, 2.4.2.8 | fig|6666666.1104739.peg.288 | -
5 phosphoribosylamine diphosphate phospho alpha D ribosyltransferase glutamate amidating | H2O + L-Glutamine + PRPP → 5-Phosphoribosylamine + PPi + L-Glutamate + H+ | c0br | 2.4.2.14 | fig|6666666.1104739.peg.768 or fig|6666666.1104739.peg.488 | -
5-Phospho-D-ribosylamine:glycine ligase (ADP-forming) | ATP + Glycine + 5-Phosphoribosylamine → GAR + ADP + Phosphate + H+ | c0br | 6.3.4.13 | fig|6666666.1104739.peg.766 or fig|6666666.1104739.peg.595 | -
ATP:(d)GMP phosphotransferase | dGMP + ATP + H+ ⇌ dGDP + ADP | c0br | 2.7.4.12, 2.7.4.8 | fig|6666666.1104739.peg.797 or fig|6666666.1104739.peg.797 | -
ADPribose ribophosphohydrolase | ADPribose + H2O → AMP + 2 H+ + ribose-5-phosphate | c0br | 3.6.1.-, 3.6.1.13, 3.6.1.21 | fig|6666666.1104739.peg.1842 or fig|6666666.1104739.peg.150 | -
ATP GTP 3 diphosphotransferase | ATP + GTP ⇌ Guanosine 5'-triphosphate,3'-diphosphate + AMP + 2 H+ | c0br | 2.7.6.5 | fig|6666666.1104739.peg.470 or fig|6666666.1104739.peg.506 | -
Guanosine 3'-diphosphate 5'-triphosphate 5'-phosphohydrolase | H2O + Guanosine 5'-triphosphate,3'-diphosphate → Phosphate + H+ + Guanosine 3',5'-bis(diphosphate) | c0br | 3.6.1.11, 3.6.1.40 | - | -
guanosine 3 5 bisdiphosphate 3 diphosphohydrolase | Guanosine 3',5'-bis(diphosphate) + H2O → GDP + PPi | c0br | 3.1.7.2 | fig|6666666.1104739.peg.470 | -
ATP diphosphate lyase cyclizing 3 5 cyclic AMP forming | ATP → cAMP + PPi + H+ | c0br | 4.6.1.1 | fig|6666666.1104739.peg.1006 or fig|6666666.1104739.peg.1005 or fig|6666666.1104739.peg.1007 or fig|6666666.1104739.peg.1006 or fig|6666666.1104739.peg.1007 or fig|6666666.1104739.peg.1005 | -
ATP dAMP phosphotransferase | dAMP + ATP + H+ ⇌ ADP + dADP | c0br | 2.7.4.11, 2.7.4.3 | fig|6666666.1104739.peg.930 | -
5 Phosphoribosylformylglycinamide L glutamine amido ligase ADP forming | N-Formyl-GAR + H2O + ATP + L-Glutamine → ADP + Phosphate + L-Glutamate + H+ + 5'-Phosphoribosylformylglycinamidine | c0br | 6.3.5.3 | unknown gene and (fig|6666666.1104739.peg.780) and (fig|6666666.1104739.peg.780) | -
2 Formamido N1 5 phosphoribosylacetamidine cyclo ligase ADP forming | 5'-Phosphoribosylformylglycinamidine + ATP ⇌ AIR + ADP + Phosphate + H+ | c0br | 6.3.3.1 | fig|6666666.1104739.peg.767 or fig|6666666.1104739.peg.767 | -
5-amino-1-(5-phospho-D-ribosyl)imidazole:carbon-dioxide ligase (ADP-forming) | ATP + H2CO3 + AIR → ADP + Phosphate + 2 H+ + 5-phosphoribosyl-5-carboxyaminoimidazole | c0br | 6.3.4.18 | - | -
5-carboxyamino-1-(5-phospho-D-ribosyl)imidazole carboxymutase | 5-phosphoribosyl-5-carboxyaminoimidazole + H+ ⇌ 5'-Phosphoribosyl-4-carboxy-5-aminoimidazole | c0br | 5.4.99.18 | - | -
1 5 Phosphoribosyl 5 amino 4 carboxyimidazole L aspartate ligase ADP forming | 5'-Phosphoribosyl-4-carboxy-5-aminoimidazole + ATP + L-Aspartate → SAICAR + ADP + Phosphate + H+ | c0br | 6.3.2.6 | fig|6666666.1104739.peg.781 or fig|6666666.1104739.peg.767 | -
ATP:adenosine 5'-phosphotransferase | ATP + Adenosine ⇌ ADP + AMP + H+ | c0br | 2.7.1.20, 2.7.1.74 | fig|6666666.1104739.peg.143 | -
5-Hydroxyisourate amidohydrolase | H2O + 5-Hydroxyisourate → H+ + 5-Hydroxy-2-oxo-4-ureido-2,5-dihydro-1H-imidazole-5-carboxylate | c0br | 3.5.2.17 | fig|6666666.1104739.peg.243 | -
rxn04457 | 5-Hydroxy-2-oxo-4-ureido-2,5-dihydro-1H-imidazole-5-carboxylate → (R)-Allantoin + CO2 | c0br | - | unknown gene | -
Deoxyadenosine aminohydrolase | Deoxyadenosine + H2O + H+ → Deoxyinosine + NH3 | c0br | 3.5.4.4 | fig|6666666.1104739.peg.1576 | -
Adenosine aminohydrolase | H2O + H+ + Adenosine → NH3 + Inosine | c0br | 3.5.4.4 | fig|6666666.1104739.peg.1576 | -
2 Deoxyadenosine 5 triphosphate oxydized thioredoxin 2 oxidoreductase | ATP + trdrd → H2O + dATP + trdox | c0br | 1.17.4.2 | fig|6666666.1104739.peg.1235 | -
ATP GDP phosphotransferase | ATP + GDP ⇌ GTP + ADP | c0br | 2.7.4.6 | unknown gene | -
ATP:carbamate phosphotransferase | ATP + CO2 + NH3 ⇌ ADP + 2 H+ + Carbamoylphosphate | c0br | 2.7.2.2 | - | -
guanosine 3 5 bisdiphosphate 3 diphosphohydrolase | Guanosine 3',5'-bis(diphosphate) + H2O → GDP + PPi | c0pr | 3.1.7.2 | fig|6666666.670881.peg.12 | -
ATP:AMP phosphotransferase | ATP + AMP + H+ ⇌ 2 ADP | c0pr | 2.7.4.3 | fig|6666666.670881.peg.3003 | -
2 Deoxyguanosine 5 triphosphate oxydized thioredoxin 2 oxidoreductase | GTP + trdrd → dGTP + H2O + trdox | c0pr | 1.17.4.2 | fig|6666666.670881.peg.1437 or fig|6666666.670881.peg.2985 | -
5 phosphoribosylamine diphosphate phospho alpha D ribosyltransferase glutamate amidating | H2O + L-Glutamine + PRPP → 5-Phosphoribosylamine + PPi + L-Glutamate + H+ | c0pr | 2.4.2.14 | fig|6666666.670881.peg.2077 or fig|6666666.670881.peg.568 or fig|6666666.670881.peg.1532 | -
5-Phospho-D-ribosylamine:glycine ligase (ADP-forming) | ATP + Glycine + 5-Phosphoribosylamine → ADP + Phosphate + H+ + GAR | c0pr | 6.3.4.13 | fig|6666666.670881.peg.1904 | -
10 Formyltetrahydrofolate 5 phosphoribosylglycinamide formyltransferase | 10-Formyltetrahydrofolate + GAR ⇌ H+ + Tetrahydrofolate + N-Formyl-GAR | c0pr | 2.1.2.2 | fig|6666666.670881.peg.2154 or fig|6666666.670881.peg.2154 | -
10 Formyltetrahydrofolate 5 phosphoribosyl 5 amino 4 imidazolecarboxamide formyltransferase | 10-Formyltetrahydrofolate + AICAR ⇌ Tetrahydrofolate + FAICAR | c0pr | 2.1.2.3 | (fig|6666666.670881.peg.1799 or fig|6666666.670881.peg.2027) and fig|6666666.670881.peg.1799 | -
IMP 1,2-hydrolase (decyclizing) | H2O + IMP ⇌ FAICAR | c0pr | 2.1.2.3, 3.5.4.10 | fig|6666666.670881.peg.1799 and (fig|6666666.670881.peg.1799 or fig|6666666.670881.peg.2027) | -
5 Phosphoribosylformylglycinamide L glutamine amido ligase ADP forming | H2O + ATP + L-Glutamine + N-Formyl-GAR → ADP + Phosphate + L-Glutamate + H+ + 5'-Phosphoribosylformylglycinamidine | c0pr | 6.3.5.3 | unknown gene and fig|6666666.670881.peg.2783 and fig|6666666.670881.peg.2783 | -
2 Formamido N1 5 phosphoribosylacetamidine cyclo ligase ADP forming | 5'-Phosphoribosylformylglycinamidine + ATP ⇌ AIR + ADP + Phosphate + H+ | c0pr | 6.3.3.1 | fig|6666666.670881.peg.747 or fig|6666666.670881.peg.747 | -
Adenosine 5'-monophosphate phosphohydrolase | H2O + AMP → Phosphate + Adenosine | c0pr | 3.1.3.5 | fig|6666666.670881.peg.2024 or fig|6666666.670881.peg.2023 or fig|6666666.670881.peg.1379 or fig|6666666.670881.peg.1755 | -
Adenosine phosphate alpha D ribosyltransferase | Phosphate + Adenosine ⇌ Adenine + Ribose 1-phosphate | c0pr | 2.4.2.1 | fig|6666666.670881.peg.310 or fig|6666666.670881.peg.718 or fig|6666666.670881.peg.2109 | -
AMP diphosphate phospho D ribosyltransferase | PRPP + Adenine → PPi + AMP + H+ | c0pr | 2.4.2.7, 2.4.2.8 | fig|6666666.670881.peg.2595 | -
Deoxyadenosine:orthophosphate ribosyltransferase | Phosphate + Deoxyadenosine ⇌ deoxyribose-1-phosphate + Adenine | c0pr | 2.4.2.1 | fig|6666666.670881.peg.2109 or fig|6666666.670881.peg.718 or fig|6666666.670881.peg.310 | -
Deoxyguanosine:orthophosphate ribosyltransferase | Phosphate + Deoxyguanosine ⇌ Guanine + deoxyribose-1-phosphate | c0pr | 2.4.2.1, 2.4.2.4 | fig|6666666.670881.peg.718 or fig|6666666.670881.peg.2109 or fig|6666666.670881.peg.310 | -
guanosine phosphate alpha D ribosyltransferase | Phosphate + Guanosine ⇌ Guanine + Ribose 1-phosphate | c0pr | 2.4.2.1, 2.4.2.15 | fig|6666666.670881.peg.310 or fig|6666666.670881.peg.2109 or fig|6666666.670881.peg.718 | -
GMP diphosphate 5 phospho alpha D ribosyltransferase | PRPP + Guanine → PPi + H+ + GMP | c0pr | 2.4.2.22, 2.4.2.7, 2.4.2.8 | fig|6666666.670881.peg.3002 | -
Guanosine 5'-monophosphate phosphohydrolase | GMP + H2O → Phosphate + Guanosine | c0pr | 3.1.3.5 | fig|6666666.670881.peg.2024 or fig|6666666.670881.peg.2023 or fig|6666666.670881.peg.1755 or fig|6666666.670881.peg.1379 | -
ATP GMP phosphotransferase | ATP + H+ + GMP ⇌ ADP + GDP | c0pr | 2.7.4.8 | fig|6666666.670881.peg.2665 or fig|6666666.670881.peg.2665 | -
Guanine aminohydrolase | H2O + H+ + Guanine → NH3 + XAN | c0pr | 3.5.4.3 | fig|6666666.670881.peg.1638 or fig|6666666.670881.peg.1834 | -
XMP:pyrophosphate phosphoribosyltransferase | XAN + PRPP → XMP + PPi + H+ | c0pr | 2.4.2.22, 2.4.2.8 | fig|6666666.670881.peg.3002 or fig|6666666.670881.peg.596 | -
Xanthosine 5'-phosphate phosphohydrolase | H2O + XMP → Phosphate + Xanthosine | c0pr | 3.1.3.5 | fig|6666666.670881.peg.1755 or fig|6666666.670881.peg.1379 or fig|6666666.670881.peg.2023 or fig|6666666.670881.peg.2024 | -
Xanthosine:orthophosphate ribosyltransferase | Phosphate + Xanthosine ⇌ XAN + Ribose 1-phosphate | c0pr | 2.4.2.-, 2.4.2.1 | fig|6666666.670881.peg.310 or fig|6666666.670881.peg.718 or fig|6666666.670881.peg.2109 | -
inosine phosphate alpha D ribosyltransferase | Phosphate + Inosine ⇌ Ribose 1-phosphate + HYXN | c0pr | 2.4.2.1, 2.4.2.15 | fig|6666666.670881.peg.2109 or fig|6666666.670881.peg.718 or fig|6666666.670881.peg.310 | -
IMP diphosphate phospho D ribosyltransferase | PRPP + HYXN → IMP + PPi + H+ | c0pr | 2.4.2.8 | fig|6666666.670881.peg.3002 | -
IMP:L-aspartate ligase (GDP-forming) | GTP + L-Aspartate + IMP → Phosphate + GDP + 2 H+ + Adenylosuccinate | c0pr | 6.3.4.4 | fig|6666666.670881.peg.1036 | -
N6 1 2 dicarboxyethylAMP AMP lyase fumarate forming | Adenylosuccinate ⇌ AMP + Fumarate | c0pr | 4.3.2.2 | fig|6666666.670881.peg.53 or fig|6666666.670881.peg.53 | -
1 5 Phosphoribosyl 5 amino 4 N succinocarboxamide imidazole AMP lyase | SAICAR ⇌ H+ + Fumarate + AICAR | c0pr | 4.3.2.2 | fig|6666666.670881.peg.53 or fig|6666666.670881.peg.53 | -
Inosine 5'-monophosphate phosphohydrolase | H2O + IMP → Phosphate + Inosine | c0pr | 3.1.3.5, 3.1.3.99 | fig|6666666.670881.peg.2024 or fig|6666666.670881.peg.2023 or fig|6666666.670881.peg.1379 or fig|6666666.670881.peg.1755 | -
IMP:NAD+ oxidoreductase | H2O + NAD + IMP ⇌ NADH + H+ + XMP | c0pr | 1.1.1.205 | fig|6666666.670881.peg.31 | -
Inosine 5'-triphosphate pyrophosphohydrolase | H2O + ITP ⇌ 2 H+ + PPi + IMP | c0pr | 3.6.1.-, 3.6.1.19, 3.6.1.8 | - | -
Deoxyinosine:orthophosphate ribosyltransferase | Phosphate + Deoxyinosine ⇌ HYXN + deoxyribose-1-phosphate | c0pr | 2.4.2.1, 2.4.2.4 | fig|6666666.670881.peg.718 or fig|6666666.670881.peg.2109 or fig|6666666.670881.peg.310 | -
ATP:adenosine 5'-phosphotransferase | ATP + Adenosine ⇌ ADP + AMP + H+ | c0pr | 2.7.1.20, 2.7.1.74 | fig|6666666.670881.peg.241 | -
Adenosine aminohydrolase | H2O + H+ + Adenosine → NH3 + Inosine | c0pr | 3.5.4.4 | fig|6666666.670881.peg.1834 | -
1 5 Phosphoribosyl 5 amino 4 carboxyimidazole L aspartate ligase ADP forming | 5'-Phosphoribosyl-4-carboxy-5-aminoimidazole + ATP + L-Aspartate → SAICAR + ADP + Phosphate + H+ | c0pr | 6.3.2.6 | fig|6666666.670881.peg.750 or fig|6666666.670881.peg.747 | -
Ureidoglycine aminohydrolase | Ureidoglycine + H2O ⇌ Ureidoglycolate + NH3 | c0pr | 3.5.3.-, 3.5.3.26 | fig|6666666.670881.peg.1492 | -
ATP GTP 3 diphosphotransferase | ATP + GTP ⇌ Guanosine 5'-triphosphate,3'-diphosphate + AMP + 2 H+ | c0pr | 2.7.6.5 | fig|6666666.670881.peg.1278 or fig|6666666.670881.peg.12 | -
Urea amidohydrolase | H2O + 2 H+ + Urea → CO2 + 2 NH3 | c0pr | 3.5.1.5 | fig|6666666.670881.peg.1491 | -
2',3'-Cyclic AMP 3'-nucleotidohydrolase | 2',3'-Cyclic AMP + H2O → 3'-AMP + H+ | c0pr | 3.1.4.16 | fig|6666666.670881.peg.1379 | -
2',3'-Cyclic GMP 3'-nucleotidohydrolase | 2',3'-Cyclic GMP + H2O → Gp + H+ | c0pr | 3.1.4.16 | fig|6666666.670881.peg.1379 | -
5-Hydroxyisourate amidohydrolase | H2O + 5-Hydroxyisourate → H+ + 5-Hydroxy-2-oxo-4-ureido-2,5-dihydro-1H-imidazole-5-carboxylate | c0pr | 3.5.2.17 | fig|6666666.670881.peg.1703 | -
rxn04457 | 5-Hydroxy-2-oxo-4-ureido-2,5-dihydro-1H-imidazole-5-carboxylate → (R)-Allantoin + CO2 | c0pr | - | unknown gene | -
2 Deoxyadenosine 5 triphosphate oxydized thioredoxin 2 oxidoreductase | ATP + trdrd → H2O + dATP + trdox | c0pr | 1.17.4.2 | fig|6666666.670881.peg.2985 or fig|6666666.670881.peg.1437 | -
rxn03323 | 5-Ureido-4-imidazole carboxylate + H2O + 2 H+ ⇌ 5-Amino-4-imidazole carboxylate + CO2 + NH3 | c0pr | 3.5.3.- | fig|6666666.670881.peg.1492 | -
2'-Deoxyguanosine 5'-monophosphate phosphohydrolase | dGMP + H2O → Deoxyguanosine + Phosphate | c0pr | 3.1.3.5 | fig|6666666.670881.peg.2024 or fig|6666666.670881.peg.1379 or fig|6666666.670881.peg.1755 or fig|6666666.670881.peg.2023 | -
ATP:deoxyguanosine 5'-phosphotransferase | ATP + Deoxyguanosine ⇌ ADP + H+ + dGMP | c0pr | 2.7.1.113 | ((fig|6666666.670881.peg.2977 or fig|6666666.670881.peg.2978) and (fig|6666666.670881.peg.2978 or fig|6666666.670881.peg.2977)) or fig|6666666.670881.peg.2978 or fig|6666666.670881.peg.2977 | -
ATP:(d)GMP phosphotransferase | ATP + H+ + dGMP ⇌ dGDP + ADP | c0pr | 2.7.4.12, 2.7.4.8 | fig|6666666.670881.peg.2665 or fig|6666666.670881.peg.2665 | -
ATP:deoxyadenosine 5'-phosphotransferase | ATP + Deoxyadenosine ⇌ dAMP + ADP + H+ | c0pr | 2.7.1.76 | (fig|6666666.670881.peg.2978 or fig|6666666.670881.peg.2977) and (fig|6666666.670881.peg.2977 or fig|6666666.670881.peg.2978) | -
ATP dAMP phosphotransferase | ATP + H+ + dAMP ⇌ ADP + dADP | c0pr | 2.7.4.11, 2.7.4.3 | fig|6666666.670881.peg.3003 | -
2'-Deoxyadenosine 5'-monophosphate phosphohydrolase | H2O + dAMP → Phosphate + Deoxyadenosine | c0pr | 3.1.3.5 | fig|6666666.670881.peg.2024 or fig|6666666.670881.peg.1379 or fig|6666666.670881.peg.1755 or fig|6666666.670881.peg.2023 | -
Deoxyadenosine aminohydrolase | H2O + H+ + Deoxyadenosine → NH3 + Deoxyinosine | c0pr | 3.5.4.4 | fig|6666666.670881.peg.1834 | -

Genes: fig|6666666.1104739.peg.867, fig|6666666.1104739.peg.462, fig|6666666.1104739.peg.818, fig|6666666.1104739.peg.470, fig|6666666.1104739.peg.930, fig|6666666.1104739.peg.1235, fig|6666666.1104739.peg.650, fig|6666666.1104739.peg.1461, fig|6666666.1104739.peg.288, fig|6666666.1104739.peg.768, fig|6666666.1104739.peg.488, fig|6666666.1104739.peg.1804, fig|6666666.1104739.peg.797, fig|6666666.1104739.peg.781, fig|6666666.1104739.peg.767, fig|6666666.1104739.peg.162, fig|6666666.1104739.peg.292, fig|6666666.1104739.peg.1842, fig|6666666.1104739.peg.150, fig|6666666.1104739.peg.766, fig|6666666.1104739.peg.595, fig|6666666.1104739.peg.506, fig|6666666.1104739.peg.1006, fig|6666666.1104739.peg.1005, fig|6666666.1104739.peg.1007, fig|6666666.1104739.peg.675, fig|6666666.1104739.peg.780, fig|6666666.1104739.peg.143, fig|6666666.1104739.peg.243, fig|6666666.1104739.peg.1575, fig|6666666.1104739.peg.1576, fig|6666666.670881.peg.3002, fig|6666666.670881.peg.2109, fig|6666666.670881.peg.718, fig|6666666.670881.peg.310, fig|6666666.670881.peg.53, fig|6666666.670881.peg.12, fig|6666666.670881.peg.3003, fig|6666666.670881.peg.2024, fig|6666666.670881.peg.2023, fig|6666666.670881.peg.1755, fig|6666666.670881.peg.1379, fig|6666666.670881.peg.1437, fig|6666666.670881.peg.2985, fig|6666666.670881.peg.2977, fig|6666666.670881.peg.2978, fig|6666666.670881.peg.2595, fig|6666666.670881.peg.2077, fig|6666666.670881.peg.568, fig|6666666.670881.peg.1532, fig|6666666.670881.peg.1036, fig|6666666.670881.peg.2665, fig|6666666.670881.peg.750, fig|6666666.670881.peg.747, fig|6666666.670881.peg.596, fig|6666666.670881.peg.1799, fig|6666666.670881.peg.2027, fig|6666666.670881.peg.1492, fig|6666666.670881.peg.1904, fig|6666666.670881.peg.1278, fig|6666666.670881.peg.1491, fig|6666666.670881.peg.31, fig|6666666.670881.peg.2783, fig|6666666.670881.peg.241, fig|6666666.670881.peg.1703, fig|6666666.670881.peg.1638, fig|6666666.670881.peg.1834, fig|6666666.670881.peg.2154